One subsystem of 2702.451 (emmamglass/bacterialvaginosis_interactions), a genome-scale metabolic model of Gardnerella vaginalis: 4 reactions and 3 genes.
The model file names no subsystems; reactions are grouped by the subsystem or pathway that their identifiers have in BiGG, VMH, KEGG or MetaCyc, so a group may be only a fragment of its pathway.
The model names genes by KEGG entries, such as sbr:SY1_23010. These are probably homologs, not this organism's own genes.

1. ATP:riboflavin 5'-phosphotransferase, EC 2.7.1.26
   Riboflavin + ATP <-> ADP + FMN  (cytosol)
   Genes: sbr:SY1_23010 or gva:HMPREF0424_0288

2. ATP:FMN adenylyltransferase, EC 2.7.7.2
   ATP + FMN -> FAD + PPi  (cytosol)
   Genes: sbr:SY1_23010 or gva:HMPREF0424_0288

3. 5-amino-6-(5-phosphoribitylamino)uracil phosphatase, EC 3.1.3.-, 3.1.3.104
   5-Amino-6--5-phosphoribitylaminouracil + H2O -> 4--1-D-Ribitylamino-5-aminouracil + Phosphate  (cytosol)
   Genes: palb:EJC50_16670

4. FAD nucleotidohydrolase, EC 3.6.1.18, 3.6.1.9
   FAD + H2O -> FMN + AMP + 2 H+  (cytosol)

Genes: sbr:SY1_23010, gva:HMPREF0424_0288, palb:EJC50_16670

Subsystem: Riboflavin metabolism